One subsystem of Path2Models BMID000000141779, a genome-scale metabolic model of Streptococcus pyogenes serotype M28 (strain MGAS6180): 4 reactions and 4 genes.
The model assigns no subsystems; reactions are grouped by the KEGG pathway of their KEGG reaction, so a group may be only a fragment of its pathway. Arrows are two-way because the pipeline did not curate directions.

reaction | equation | compartment | EC | gene rule | PMID
ATP:FMN adenylyltransferase | H(+) + ATP + flavin mononucleotide ⇌ diphosphate(3-) + FAD | intracellular | 2.7.7.2 | M28_Spy0933 | -
riboflavin-5-phosphate phosphohydrolase (acid optimum) | H2O + flavin mononucleotide ⇌ riboflavin + phosphate | intracellular | 3.1.3.-, 3.1.3.2 | M28_Spy0812 or M28_Spy1592 | -
ATP:riboflavin 5'-phosphotransferase | H(+) + flavin mononucleotide + ADP ⇌ riboflavin + ATP | intracellular | 2.7.1.26 | M28_Spy0933 or MetaCyc_GHAD_989_MONOMER | -
CTP:riboflavin 5'-phosphotransferase | H(+) + CDP + flavin mononucleotide ⇌ riboflavin + CTP(3-) | intracellular | 2.7.1.161 | M28_Spy0933 | -

Subsystem: Riboflavin metabolism